One subsystem of AGORA2 Streptococcus agalactiae GB00112, a genome-scale metabolic model of Streptococcus agalactiae GB00112, version 2.01: 3 reactions and 1 gene.

reaction | equation | compartment | EC | gene rule | PMID
3-Hydroxy-OPC4-CoA :NAD+ Oxidoreductase | 3-Hydroxy-OPC4-CoA + Nicotinamide adenine dinucleotide <=> 3-Oxo-OPC4-CoA + proton + Nicotinamide adenine dinucleotide - reduced | cytosol | - | GB112_RS111920 | -
3-Hydroxy-OPC6-CoA:NAD+ Oxidoreductase | 3-Hydroxy-OPC6-CoA + Nicotinamide adenine dinucleotide <=> 3-Oxo-OPC6-CoA + proton + Nicotinamide adenine dinucleotide - reduced | cytosol | - | GB112_RS111920 | -
3-Hydroxy-OPC8-CoA:NAD+ Oxidoreductase | 3-Hydroxy-OPC8-CoA + Nicotinamide adenine dinucleotide <=> 3-Oxo-OPC8-CoA + proton + Nicotinamide adenine dinucleotide - reduced | cytosol | - | GB112_RS111920 | -

Subsystem: Fatty acid biosynthesis